One subsystem of reduced_model_S5 (LewisLabUCSD/iCHO3K), a genome-scale metabolic model of an organism or community that the file does not name: 6 reactions and 4 genes.

1. Itaconate--CoA ligase (GDP-forming), mitochondrial, EC 6.2.1.4
   coenzyme a + gtp c10h12n5o14p3 + itaconate c5h4o4 <=> phosphate + gdp c10h12n5o11p2 + itaconyl coa c26h35n7o19p3s  (mitochondrion)
   Genes: Suclg1 and Suclg2

2. L-Citramalyl-CoA hydro-lyase, mitochondrial, EC 4.2.1.56
   h2o + itaconyl coa c26h35n7o19p3s <=> (3s)-citramalyl-coa(5-); 2-hydroxy-2-methyl-butanedioyl - coa  (mitochondrion)
   Genes: Clybl

3. L-Citramalyl-CoA pyruvate-lyase, EC 4.1.3.25
   (3s)-citramalyl-coa(5-); 2-hydroxy-2-methyl-butanedioyl - coa => pyruvate + acetyl-coa  (mitochondrion)
   Genes: Clybl

4. Itaconate--CoA ligase (ADP-forming), mitochondrial, EC 6.2.1.5
   coenzyme a + atp c10h12n5o13p3 + itaconate c5h4o4 <=> adp c10h12n5o10p2 + phosphate + itaconyl coa c26h35n7o19p3s  (mitochondrion)
   Genes: Suclg1 and Sucla2

5. mesaconate--CoA ligase (ADP-forming), mitochondrial
   coenzyme a + atp c10h12n5o13p3 + mesaconate;(e)-2-methyl-2-butenedioic acid <=> adp c10h12n5o10p2 + phosphate + mesaconyl-coa  (mitochondrion)
   Genes: Suclg1 and Sucla2

6. mesaconate--CoA ligase (GDP-forming)
   coenzyme a + gtp c10h12n5o14p3 + mesaconate;(e)-2-methyl-2-butenedioic acid <=> phosphate + gdp c10h12n5o11p2 + mesaconyl-coa  (mitochondrion)
   Genes: Suclg1 and Suclg2

Genes: Clybl, Suclg1, Suclg2, Sucla2

Subsystem: C5-BRANCHED DIBASIC ACID METABOLISM